B_fragilis_NCTC9343 (cumbof/muODE): glycogen biosynthesis I (from ADP-D-Glucose)
Organism: an organism or community that the file does not name
7 reactions and 2 genes.

reaction | equation | compartment | EC | gene rule | PMID
rxn00704_c0: alpha-D-Glucose 1-phosphate 1,6-phosphomutase | Glucose-1-phosphate <-> D-glucose-6-phosphate | cytosol | 5.4.2.2 | NC_003228_3_1327 | -
rxn00778_c0: D-Ribose 1,5-phosphomutase | Ribose 1-phosphate <-> ribose-5-phosphate | cytosol | 5.4.2.2 | NC_003228_3_1327 | -
rxn02379_c0: alpha-D-Hexose 1-phosphate 1,6-phosphomutase | alpha-D-Hexose 1-phosphate <-> alpha-D-Hexose 6-phosphate | cytosol | 5.4.2.2 | NC_003228_3_1327 | -
rxn08605_c0: 1,4-alpha-glucan branching enzyme (glycogen -> bglycogen) | branching glycogen -> Glycogen | cytosol | 2.4.1.18 | NC_003228_3_2260 | -
rxn09399_c0: 1,4-alpha-glucan branching enzyme | Amylose <-> Glycogen | cytosol | 2.4.1.18 | NC_003228_3_2260 | -
rxn12204_c0: alpha-D-glucose 1,6-phosphomutase | Glucose-1-phosphate <-> beta-D-Glucose 6-phosphate | cytosol | 5.4.2.2 | NC_003228_3_1327 | -
rxn15115_c0: D-Ribose 1,5-phosphomutase | Ribose 1-phosphate <-> alpha-D-Ribose 5-phosphate | cytosol | 5.4.2.2 | NC_003228_3_1327 | -

Genes: NC_003228_3_1327, NC_003228_3_2260